Exchange and demand reactions in an organism or community that the file does not name
Subsystem of aferrooxidans (SophiaSantos/DesignOptimizationMicrobialCommunities), a genome-scale metabolic model of an organism or community that the file does not name. It holds 72 reactions.

Boundary reactions, extracellular, both ways: HSO3-; 5,6,7,8-Tetrahydromethanopterin; 5,10-Methylenetetrahydromethanopterin; L-Aspartate; Fe3+; CO2; Sulfate; Menaquinone-9; 10-Formyltetrahydrofolate; Glycerol; Oxygen; 5,10-Methylenetetrahydrofolate; 5-Methyltetrahydrofolate; Retinol; Adenine; Nicotinate; Riboflavin; H+; Hypoxanthine; Magnesium cation; Pyridoxal phosphate; D-Glutamate; Fe2+; Orthophosphate; Ammonia; H2O; L-Glutamate; Retinal; Tetrahydrofolate.

Boundary reactions, extracellular, leaves the system: Arachidonate; Biomass_anaerobic; Isoniazid; Chenodeoxycholoyl-CoA; Dihomo-gamma-linolenate; 15(S)-HPETE; (5Z,8Z,11Z,14Z,17Z)-Icosapentaenoic acid; Penicillin; (4Z,7Z,10Z,13Z,16Z,19Z)-Docosahexaenoic acid; Farnesoic acid; Undecaprenyl-diphospho-N-acetylmuramoyl-(N-acetylglucosamine)-L-alanyl-D-glutamyl-meso-2,6-diaminopimeloyl-D-alanyl-D-alanine; Selenite; Cys-Gly; Icosanoic acid; Phosphatidylglycerol; Choloyl-CoA; (9Z,12Z,15Z)-Octadecatrienoic acid; L-Asp(4-L-Arg); Octanoic acid; Triphosphate; Dehydroepiandrosterone; Superoxide; CO; Propionyladenylate; Diphosphate; (6Z,9Z,12Z)-Octadecatrienoic acid; HCO3-; gamma-L-Glutamyl-L-cysteine; e-Biomass; D-Alanyl-D-alanine; Phosphatidylethanolamine; Hydrogen sulfide; 5(S)-HPETE; Linoleate; Phosphatidylserine; Phosphatidate; Octadecanoic acid; (9Z)-Octadecenoic acid; Acetyl adenylate; 5'-Deoxyadenosine; (9Z,15Z)-(13S)-12,13-Epoxyoctadeca-9,11,15-trienoic acid; Thiosulfate; Hexadecanoic acid.